Arginine and proline metabolism in an organism or community that the file does not name
Subsystem of workspaceFinalTests12thSep (franciscozorrilla/Chalmers-iGEM2018), a genome-scale metabolic model of an organism or community that the file does not name. It holds 6 reactions.

- D-4-Hydroxy-2-oxoglutarate → Glyoxylate + Pyruvate in the system. D-4-Hydroxy-2-oxoglutarate glyoxylate-lyase (EC 4.1.1.3, 4.1.2.14, 4.1.3.16), no gene assigned.
- Nicotinamide adenine dinucleotide + L-Proline ⇌ 1-Pyrroline-5-carboxylate + Nicotinamide adenine dinucleotide - reduced in the system. L-Proline:NAD+ 5-oxidoreductase (EC 1.5.1.2), no gene assigned.
- Nicotinamide adenine dinucleotide phosphate + L-Proline ⇌ 1-Pyrroline-5-carboxylate + Nicotinamide adenine dinucleotide phosphate - reduced in the system. L-Proline:NADP+ 5-oxidoreductase (EC 1.5.1.2), no gene assigned.
- H2O + Homocarnosine ⇌ 4-Aminobutanoate + L-Histidine in the system. alpha-Aminobutyryl histidine hydrolase (EC 3.4.13.3), no gene assigned.
- Nicotinamide adenine dinucleotide + trans-4-Hydroxy-L-proline → Nicotinamide adenine dinucleotide - reduced + L-1-Pyrroline-3-hydroxy-5-carboxylate in the system. trans-4-Hydroxy-L-proline:NAD+ 5-oxidoreductase (EC 1.5.1.2), no gene assigned.
- Nicotinamide adenine dinucleotide phosphate + trans-4-Hydroxy-L-proline → Nicotinamide adenine dinucleotide phosphate - reduced + L-1-Pyrroline-3-hydroxy-5-carboxylate in the system. trans-4-Hydroxy-L-proline:NADP+ 5-oxidoreductase (EC 1.5.1.2), no gene assigned.